KBase model GCF_001190945.1: Fructose and mannose metabolism
Organism: Luteipulveratus mongoliensis
8 reactions and 10 genes.
The model file names no subsystems; reactions are grouped by the subsystem or pathway that their identifiers have in BiGG, VMH, KEGG or MetaCyc, so a group may be only a fragment of its pathway.

1. ATP:D-fructose-1-phosphate 6-phosphotransferase, EC 2.7.1.56
   ATP + D-fructose-1-phosphate <=> ADP + H+ + D-fructose-1,6-bisphosphate  (cytosol)
   Genes: VV02_RS02315

2. ATP:L-rhamnulose 1-phosphotransferase, EC 2.7.1.5
   ATP + L-Rhamnulose <=> ADP + H+ + L-Rhamnulose 1-phosphate  (cytosol)
   Genes: VV02_RS00525

3. L-Rhamnulose-1-phosphate lactaldehyde-lyase, EC 4.1.2.19
   L-Rhamnulose 1-phosphate <=> Glycerone-phosphate + L-Lactaldehyde  (cytosol)
   Genes: VV02_RS00495

4. D-Fructose 1-phosphate D-glyceraldehyde-3-phosphate-lyase, EC 4.1.2.13
   D-fructose-1-phosphate <=> Glycerone-phosphate + D-Glyceraldehyde  (cytosol)
   Genes: VV02_RS06160

5. D-Glucitol:NAD+ 2-oxidoreductase, EC 1.1.1.124, 1.1.1.138, 1.1.1.14
   NAD + Sorbitol <=> NADH + H+ + D-Fructose  (cytosol)
   Genes: VV02_RS13520 and VV02_RS13525

6. D-Mannitol:NAD+ 2-oxidoreductase, EC 1.1.1.11, 1.1.1.124, 1.1.1.138
   NAD + D-Mannitol <=> NADH + H+ + D-Fructose  (cytosol)
   Genes: VV02_RS13515

7. D-Mannose 6-phosphate 1,6-phosphomutase, EC 5.4.2.8
   D-mannose-6-phosphate <=> D-Mannose1-phosphate  (cytosol)
   Genes: VV02_RS10660 and VV02_RS10190

8. GDP:D-mannose-1-phosphate guanylyltransferase, EC 2.7.7.22
   GDP + D-Mannose1-phosphate <=> Phosphate + GDP-mannose  (cytosol)
   Genes: VV02_RS09965